A KEGG organism pathway
Organism: Microbacterium sp. SGAir0570 (Prokaryotes > Bacteria > Actinomycetota > Microbacterium)
Projected from a reference pathway through KEGG orthologs, so not all of it need apply to this organism.

[Reactions]
- Cephalosporin C => Deacetylcephalosporin C. Cephalosporin C + H2O <=> Deacetylcephalosporin C + Acetate (R03062, EC 3.1.1.41). Catalysed by cephalosporin-C deacetylase: C1N74_12665.
- Penicillin => Penicilloic acid. Penicillin + H2O <=> Penicilloic acid (R06363, EC 3.5.2.6). Catalysed by beta-lactamase class A: C1N74_02040.

[Other genes on the map]
- C1N74_01745: peptidase C45 [K19200]

This pathway is Penicillin and cephalosporin biosynthesis - Microbacterium sp. SGAir0570.
KEGG pathway mics00311
Class: Metabolism > Biosynthesis of other secondary metabolites
